One subsystem of AOryzifermentans (Anna-cell/mimeco), a genome-scale metabolic model of an organism or community that the file does not name: 3 reactions and 2 genes.

1. hydrogen-peroxide:hydrogen-peroxide oxidoreductase, EC 1.11.1.6, 1.11.1.21
   2 H2O2 → 2 H2O + O2  (cytosol)
   Genes: WP_089179005.1

2. methanol:hydrogen-peroxide oxidoreductase, EC 1.11.1.6, 1.11.1.21
   H2O2 + Methanol → 2 H2O + Formaldehyde  (cytosol)
   Genes: WP_089179005.1 or WP_089179958.1

3. Hydorogen-peroxide:hydrogen-peroxide oxidoreductase, EC 1.11.1.6, 1.11.1.21
   4 O2 + 2 3-Hydroxyanthranilate → 2 H+ + 2 H2O2 + 2 O2- + Cinnavalininate  (cytosol)
   Genes: WP_089179005.1

Genes: WP_089179005.1, WP_089179958.1

Subsystem: methanol oxidation to formaldehyde IV